Test_Vnatri (27410/group-assignment-2021-Group-69420-lycopene-production-in-S.cerevisiae): Lipids
Organism: an organism or community that the file does not name
4 reactions and 3 genes.
The model file names no subsystems; reactions are grouped by the subsystem or pathway that their identifiers have in BiGG, VMH, KEGG or MetaCyc, so a group may be only a fragment of its pathway.

1. Acyl CoA dehydrogenase  2 methylbutnoyl CoA (ACOAD20), EC 1.3.99.2
   O2 + 2 2-Methylbutanoyl-CoA -> 2 H2O + 2 Trans-2-Methylbut-2-enoyl-CoA  (cytosol)

2. Acyl CoA dehydrogenase  decanoyl CoA (ACOAD4_1), EC 1.1.1, 1.3.99.3
   NAD+ + Decanoyl CoA <-> Trans-Dec-2-enoyl-CoA + H+ + NADH  (cytosol)
   Genes: WP_020336012.1

3. Acyl CoA dehydrogenase  dodecanoyl CoA (ACOAD5_1)
   NAD+ + Dodecanoyl CoA n C120CoA <-> H+ + NADH + Trans Dodec 2 enoyl CoA  (cytosol)
   Genes: WP_020336012.1

4. B-ketoacyl synthetase (n-C14:0) (KAS2), EC 2.3.1.41
   Acetyl-CoA + 17 H+ + 6 Malonyl-CoA + 12 NADPH -> 6 CO2 + 7 CoA + 5 H2O + 12 NADP+ + Tetradecanoate (n-C14:0)  (cytosol)
   Genes: WP_020333736.1 or (WP_020333736.1 and WP_020334842.1)